Pathway: Biosynthesis of nucleotide sugars - Lactuca sativa (garden lettuce)
KEGG pathway lsv01250
Organism: Lactuca sativa (garden lettuce) (Eukaryotes > Plants > Eudicots > Daisy family)
Derived from the reference map by orthology, which does not show that the pathway is active here.
Class: Pathway map

[UDP-GlcNAc biosynthesis, eukaryotes, Fru-6P => UDP-GlcNAc (module M00892, complete in this genome)]
(1) D-Fructose 6-phosphate => D-Glucosamine 6-phosphate. L-Glutamine + D-Fructose 6-phosphate <=> L-Glutamate + D-Glucosamine 6-phosphate (R00768, EC 2.6.1.16). Catalysed by glutamine---fructose-6-phosphate transaminase (isomerizing): GFAT (111887045).
(2) D-Glucosamine 6-phosphate => N-Acetyl-D-glucosamine 6-phosphate. Acetyl-CoA + D-Glucosamine 6-phosphate <=> CoA + N-Acetyl-D-glucosamine 6-phosphate (R02058, EC 2.3.1.4). Catalysed by glucosamine-phosphate N-acetyltransferase: GNA1 (111905760).
(3) N-Acetyl-D-glucosamine 6-phosphate <=> N-Acetyl-alpha-D-glucosamine 1-phosphate (R08193, EC 5.4.2.3). Catalysed by phosphoacetylglucosamine mutase: DRT101 (111893360).
(4) N-Acetyl-alpha-D-glucosamine 1-phosphate => UDP-N-acetyl-alpha-D-glucosamine. UTP + N-Acetyl-alpha-D-glucosamine 1-phosphate <=> Diphosphate + UDP-N-acetyl-alpha-D-glucosamine (R00416, EC 2.7.7.23). Catalysed by UDP-N-acetylglucosamine/UDP-N-acetylgalactosamine diphosphorylase: LOC111915424 (111915424).

[UDP-Glc biosynthesis, Glc => UDP-Glc (module M00549, complete in this genome)]
(1) alpha-D-Glucose => alpha-D-Glucose 6-phosphate. ATP + alpha-D-Glucose <=> ADP + alpha-D-Glucose 6-phosphate (R01786, EC 2.7.1.1). Catalysed by hexokinase: LOC111888031 (111888031), HXK3 (111888746), HKL3 (111896250), LOC111900080 (111900080), LOC111903825 (111903825), LOC111910298 (111910298).
(2) alpha-D-Glucose 6-phosphate => D-Glucose 1-phosphate. D-Glucose 1-phosphate <=> alpha-D-Glucose 6-phosphate (R00959, EC 5.4.2.2). Catalysed by phosphoglucomutase: LOC111890375 (111890375), PGM (111901682).
(3) D-Glucose 1-phosphate => UDP-glucose. UTP + D-Glucose 1-phosphate <=> Diphosphate + UDP-glucose (R00289, EC 2.7.7.64, 2.7.7.9). Catalysed by UTP--glucose-1-phosphate uridylyltransferase: 111883436, 111890601, 111921844; UDP-sugar pyrophosphorylase: USP (111901456).

[UDP-Xyl/L-Ara biosynthesis, UDP-Glc => UDP-Xyl => UDP-L-Ala (module M00997, complete in this genome)]
(1) UDP-glucose => UDP-glucuronate. UDP-glucose + H2O + 2 NAD+ <=> UDP-glucuronate + 2 NADH + 2 H+ (R00286, EC 1.1.1.22). Catalysed by UDPglucose 6-dehydrogenase: UGD1 (111879043), LOC111884936 (111884936), LOC111902261 (111902261), LOC111910490 (111910490), LOC111920074 (111920074).
(2) UDP-glucuronate => UDP-D-xylose. UDP-glucuronate <=> UDP-D-xylose + CO2 (R01384, EC 4.1.1.35). Catalysed by UDP-glucuronate decarboxylase: 111887436, 111898105, 111907200, 111908233, 111909438, 111911715, 111914935, 111917216, AUD1 (111920518); UDP-apiose/xylose synthase: LOC111885858 (111885858), LOC111886038 (111886038), LOC111887799 (111887799), LOC111901441 (111901441), LOC111907147 (111907147), LOC111917335 (111917335), LOC128126377 (128126377), LOC128128148 (128128148).
(3) UDP-D-xylose <=> UDP-L-arabinose. UDP-L-arabinose <=> UDP-D-xylose (R01473, EC 5.1.3.5). Catalysed by UDP-arabinose 4-epimerase: LOC111893505 (111893505), LOC111906606 (111906606), LOC111914703 (111914703).

[UDP-L-Rha biosynthesis, UDP-Glc => UDP-L-Rha (module M01021, complete in this genome)]
(1) UDP-glucose => UDP-4-dehydro-6-deoxy-D-glucose. UDP-glucose <=> UDP-4-dehydro-6-deoxy-D-glucose + H2O (R00293, EC 4.2.1.76). Catalysed by UDP-glucose 4,6-dehydratase: LOC111899551 (111899551), RHM1 (111905074), LOC111914025 (111914025), LOC111914035 (111914035).
(2) UDP-4-dehydro-6-deoxy-D-glucose <=> UDP-4-keto-rhamnose (R08704, EC 1.1.1.-, 5.1.3.-). Catalysed by 3,5-epimerase/4-reductase: LOC111900426 (111900426), LOC111901165 (111901165).
(3) UDP-4-keto-rhamnose => UDP-L-rhamnose. UDP-4-keto-rhamnose + NADPH + H+ <=> UDP-L-rhamnose + NADP+ (R08705, EC 1.1.1.-). Catalysed by 3,5-epimerase/4-reductase: LOC111900426, LOC111901165.

[UDP-GlcA biosynthesis, myo-inositol => GlcA => UDP-GlcA (module M00994, complete in this genome)]
(1) myo-Inositol => D-Glucuronate. myo-Inositol + Oxygen <=> D-Glucuronate + H2O (R01184, EC 1.13.99.1). Catalysed by inositol oxygenase: 111904660, 111918379.
(2) D-Glucuronate => D-Glucuronate 1-phosphate. ATP + D-Glucuronate <=> ADP + D-Glucuronate 1-phosphate (R01476, EC 2.7.1.43). Catalysed by glucuronokinase: 111909947.
(3) D-Glucuronate 1-phosphate => UDP-glucuronate. UTP + D-Glucuronate 1-phosphate <=> Diphosphate + UDP-glucuronate (R01381, EC 2.7.7.64). Catalysed by UDP-sugar pyrophosphorylase: USP.

[GDP-Man biosynthesis, Man => GDP-Man (module M01015, complete in this genome)]
(1) D-Mannose => D-Mannose 6-phosphate. ATP + D-Mannose <=> ADP + D-Mannose 6-phosphate (R01326, EC 2.7.1.1). Catalysed by hexokinase: LOC111888031, HXK3, HKL3, LOC111900080, LOC111903825, LOC111910298.
(2) D-Mannose 6-phosphate <=> D-Mannose 1-phosphate (R01818, EC 5.4.2.8). Catalysed by phosphomannomutase: PMM (111912888).
(3) D-Mannose 1-phosphate => GDP-mannose. GTP + D-Mannose 1-phosphate <=> Diphosphate + GDP-mannose (R00885, EC 2.7.7.13). Catalysed by mannose-1-phosphate guanylyltransferase: 111877931, 111891730, 111912289, 111912425.

[UDP-L-Ara biosynthesis, L-Ala => UDP-L-Ala (module M00998, complete in this genome)]
(1) L-Arabinose => beta-L-Arabinose 1-phosphate. ATP + L-Arabinose <=> ADP + beta-L-Arabinose 1-phosphate (R01754, EC 2.7.1.46). Catalysed by L-arabinokinase: LOC111884489 (111884489), LOC111905209 (111905209).
(2) beta-L-Arabinose 1-phosphate => UDP-L-arabinose. UTP + beta-L-Arabinose 1-phosphate <=> Diphosphate + UDP-L-arabinose (R03077, EC 2.7.7.64). Catalysed by UDP-sugar pyrophosphorylase: USP.

[GDP-L-Fuc biosynthesis, GDP-Man => GDP-L-Fuc (module M01016, complete in this genome)]
(1) GDP-mannose => GDP-4-dehydro-6-deoxy-D-mannose. GDP-mannose <=> GDP-4-dehydro-6-deoxy-D-mannose + H2O (R00888, EC 4.2.1.47). Catalysed by GDPmannose 4,6-dehydratase: LOC111894858 (111894858), LOC111894859 (111894859), LOC111910835 (111910835).
(2) GDP-4-dehydro-6-deoxy-D-mannose => GDP-L-fucose. GDP-L-fucose + NADP+ <=> GDP-4-dehydro-6-deoxy-D-mannose + NADPH + H+ (R05692, EC 1.1.1.271). Catalysed by GDP-L-fucose synthase: 111897273.

[GDP-L-Fuc biosynthesis, L-Fuc => GDP-L-Fuc (module M01001, complete in this genome)]
(1) L-Fucose => L-Fucose 1-phosphate. ATP + L-Fucose <=> ADP + L-Fucose 1-phosphate (R03161, EC 2.7.1.52). Catalysed by fucokinase / fucose-1-phosphate guanylyltransferase: FKGP (111894586).
(2) L-Fucose 1-phosphate => GDP-L-fucose. GTP + L-Fucose 1-phosphate <=> Diphosphate + GDP-L-fucose (R01951, EC 2.7.7.30). Catalysed by fucokinase / fucose-1-phosphate guanylyltransferase: FKGP.

[CMP-KDO biosynthesis, ribulose-5P => CMP-KDO (module M00063, partly present)]
(1) D-Ribulose 5-phosphate => D-Arabinose 5-phosphate. D-Arabinose 5-phosphate <=> D-Ribulose 5-phosphate (R01530, EC 5.3.1.13). Catalysed by arabinose-5-phosphate isomerase: SETH3 (111914506).
(2) D-Arabinose 5-phosphate => 3-Deoxy-D-manno-octulosonate 8-phosphate. 3-Deoxy-D-manno-octulosonate 8-phosphate + Orthophosphate <=> Phosphoenolpyruvate + D-Arabinose 5-phosphate + H2O (R03254, EC 2.5.1.55). Catalysed by 2-dehydro-3-deoxyphosphooctonate aldolase (KDO 8-P synthase): 111921606.
(3) 3-Deoxy-D-manno-octulosonate 8-phosphate => 3-Deoxy-D-manno-octulosonate. Reaction R03350. No gene is listed for this step.
(4) 3-Deoxy-D-manno-octulosonate => CMP-3-deoxy-D-manno-octulosonate. CTP + 3-Deoxy-D-manno-octulosonate <=> Diphosphate + CMP-3-deoxy-D-manno-octulosonate (R03351, EC 2.7.7.38). Catalysed by 3-deoxy-manno-octulosonate cytidylyltransferase (CMP-KDO synthetase): LOC111892685 (111892685), LOC111907116 (111907116).

[Further reactions]
- D-Fructose 6-phosphate <=> D-Mannose 6-phosphate. D-Mannose 6-phosphate <=> D-Fructose 6-phosphate (R00772, EC 5.3.1.8). Catalysed by mannose-6-phosphate isomerase: 111917912, DIN9 (111919613).
- N-Acetyl-alpha-D-galactosamine 1-phosphate => UDP-N-acetyl-D-galactosamine. UTP + N-Acetyl-alpha-D-galactosamine 1-phosphate <=> Diphosphate + UDP-N-acetyl-D-galactosamine (R10183, EC 2.7.7.83). Catalysed by UDP-N-acetylglucosamine/UDP-N-acetylgalactosamine diphosphorylase: LOC111915424.
- alpha-D-Galactose 1-phosphate => UDP-alpha-D-galactose. UDP-glucose + alpha-D-Galactose 1-phosphate <=> D-Glucose 1-phosphate + UDP-alpha-D-galactose (R00955, EC 2.7.7.12). Catalysed by UDPglucose--hexose-1-phosphate uridylyltransferase: 111900849.
- UDP-glucuronate <=> UDP-D-galacturonate (R01385, EC 5.1.3.6). Catalysed by UDP-glucuronate 4-epimerase: LOC111876930 (111876930), LOC111877653 (111877653), LOC111881713 (111881713), LOC111883701 (111883701), LOC111889276 (111889276), LOC111905149 (111905149), LOC111912062 (111912062), LOC111916113 (111916113), LOC111918764 (111918764), LOC111921639 (111921639).
- UDP-glucose <=> UDP-alpha-D-galactose (R00291, EC 5.1.3.2). Catalysed by UDP-glucose 4-epimerase: LOC111894285 (111894285), LOC111898766 (111898766), UGE5 (111918798), UGE3 (111920804).
- D-Glucose 1-phosphate => ADP-glucose. ATP + D-Glucose 1-phosphate <=> Diphosphate + ADP-glucose (R00948, EC 2.7.7.27). Catalysed by glucose-1-phosphate adenylyltransferase: LOC111886178 (111886178), LOC111896753 (111896753), APS2 (111901185), ADG1 (111914565), LOC111918243 (111918243), LOC111920635 (111920635).
- GDP-mannose <=> GDP-L-galactose (R00889, EC 5.1.3.18). Catalysed by GDP-D-mannose 3', 5'-epimerase: GME (111916487).
- GDP-mannose <=> GDP-L-gulose (R07672, EC 5.1.3.18). Catalysed by GDP-D-mannose 3', 5'-epimerase: GME.
- alpha-D-Glucose 6-phosphate <=> D-Fructose 6-phosphate (R13199, EC 5.3.1.9). Catalysed by glucose-6-phosphate isomerase: 111890295, PGI1 (111913409).
- UDP-glucose => UDP-6-sulfoquinovose. UDP-glucose + Sulfite <=> UDP-6-sulfoquinovose + H2O (R05775, EC 3.13.1.1). Catalysed by UDP-sulfoquinovose synthase: SQD1 (111917235).
- UDP-glucuronate => UDP-apiose. UDP-glucuronate <=> UDP-apiose + CO2 (R01386). Catalysed by UDP-apiose/xylose synthase: LOC111885858, LOC111886038, LOC111887799, LOC111901441, LOC111907147, LOC111917335, LOC128126377, LOC128128148.
- UDP-L-arabinose <=> UDP-L-arabinofuranose (R09009, EC 5.4.99.30). Catalysed by reversibly glycosylated polypeptide / UDP-arabinopyranose mutase: 111876649, 111880610, 111885873, 111886556, 111895340, 111902356, 111911004, 111920171.
- D-Fructose => D-Fructose 6-phosphate. ATP + D-Fructose <=> ADP + D-Fructose 6-phosphate (R00760, EC 2.7.1.1, 2.7.1.4). Catalysed by hexokinase: LOC111888031, HXK3, HKL3, LOC111900080, LOC111903825, LOC111910298; fructokinase: 111878574, 111894335, 111899390, 111900263, 111901684, 111903244, 111908821.
- D-Glucosamine => D-Glucosamine 6-phosphate. ATP + D-Glucosamine <=> ADP + D-Glucosamine 6-phosphate (R01961, EC 2.7.1.1). Catalysed by hexokinase: LOC111888031, HXK3, HKL3, LOC111900080, LOC111903825, LOC111910298.
- D-Galacturonate => 1-Phospho-alpha-D-galacturonate. ATP + D-Galacturonate <=> ADP + 1-Phospho-alpha-D-galacturonate (R01980, EC 2.7.1.44). Catalysed by galacturonokinase: GALAK (111888555).
- N-Acetyl-D-galactosamine => N-Acetyl-alpha-D-galactosamine 1-phosphate. N-Acetyl-D-galactosamine + ATP <=> N-Acetyl-alpha-D-galactosamine 1-phosphate + ADP (R08967, EC 2.7.1.157). Catalysed by N-acetylgalactosamine kinase: GALK (111914177).

[Modules complete in this genome]
- UDP-Glc biosynthesis, Glc => UDP-Glc (M00549)
- UDP-GlcNAc biosynthesis, eukaryotes, Fru-6P => UDP-GlcNAc (M00892)
- UDP-L-Ara biosynthesis, L-Ala => UDP-L-Ala (M00998)
- GDP-L-Fuc biosynthesis, GDP-Man => GDP-L-Fuc (M01016)
- UDP-Xyl/L-Ara biosynthesis, UDP-Glc => UDP-Xyl => UDP-L-Ala (M00997)
- UDP-GlcA/GalA biosynthesis, UDP-Glc => UDP-GlcA => UDP-GalA (M00999)
- UDP-L-Rha biosynthesis, UDP-Glc => UDP-L-Rha (M01021)
- UDP-GlcA biosynthesis, myo-inositol => GlcA => UDP-GlcA (M00994)
- UDP-GlcNAc biosynthesis, GlcNAc => UDP-GlcNAc (M01003)
- GDP-Man biosynthesis, Man => GDP-Man (M01015)
- GDP-L-Fuc biosynthesis, L-Fuc => GDP-L-Fuc (M01001)
- GDP-Man biosynthesis, Fru-6P => GDP-Man (M01000)
